miBC2022_Adlercreutzia_murintestinalis_DSM112345-draft (thh32/MiMiC2): UDP-N-acetylmuramoyl-pentapeptide biosynthesis II (lysine-containing)
Organism: an organism or community that the file does not name
10 reactions and 6 genes.

1. glutamate racemase (rxn00193_c0), EC 5.1.1.3
   L-Glutamate ⇌ D-Glutamate  (cytosol)
   Genes: NODE_3_length_125687_cov_15.087445_10533_11363

2. UDP-N-acetylmuramoyl-L-alanine:D-glutamate ligase(ADP-forming) (rxn02008_c0), EC 6.3.2.9
   ATP + D-Glutamate + UDP-N-acetylmuramoyl-L-alanine → H+ + ADP + Phosphate + UDP-N-acetylmuramoyl-L-alanyl-D-glutamate  (cytosol)

3. UDP-N-acetylmuramoyl-L-alanyl-D-glutamate:L-lysine gamma-ligase (ADP-forming) (rxn02009_c0), EC 6.3.2.7
   ATP + L-Lysine + UDP-N-acetylmuramoyl-L-alanyl-D-glutamate → H+ + ADP + Phosphate + UDP-N-acetylmuramoyl-L-alanyl-D-glutamyl-L-lysine  (cytosol)
   Genes: NODE_2_length_128759_cov_15.094683_100750_102138

4. UDP-N-acetylmuramoyl-L-alanyl-D-glutamyl-L-lysine:alanyl-D-alanine ligase (ADP-forming) (rxn03140_c0), EC 6.3.2.10
   ATP + Ala-Ala + UDP-N-acetylmuramoyl-L-alanyl-D-glutamyl-L-lysine → H+ + ADP + Phosphate + UDP-N-acetylmuramoyl-L-alanyl-D-glutamyl-L-lysyl-D-alanyl-D-alanine  (cytosol)

5. Phosphoenolpyruvate:UDP-N-acetyl-D-glucosamine 1-carboxyvinyl-transferase (rxn00461_c0), EC 2.5.1.7
   Phosphoenolpyruvate + UDP-N-acetylglucosamine → Phosphate + UDP-N-acetylglucosamine enolpyruvate  (cytosol)
   Genes: NODE_5_length_114693_cov_14.935855_89401_90642

6. UDP-N-acetylmuramate:NADP+ oxidoreductase (rxn02284_c0), EC 1.3.1.98, 1.1.1.158
   H+ + NADH + UDP-N-acetylglucosamine enolpyruvate → NAD + UDP-MurNAc  (cytosol)
   Genes: NODE_9_length_89187_cov_16.602491_8456_9319

7. UDP-N-acetylmuramate:L-alanine ligase (ADP-forming) (rxn02286_c0), EC 6.3.2.8
   ATP + L-Alanine + UDP-MurNAc → H+ + ADP + Phosphate + UDP-N-acetylmuramoyl-L-alanine  (cytosol)
   Genes: NODE_9_length_89187_cov_16.602491_7024_8391

8. UDP-N-acetylmuramate:NADP+ oxidoreductase (rxn02285_c0), EC 1.3.1.98, 1.1.1.158
   H+ + NADPH + UDP-N-acetylglucosamine enolpyruvate → NADP + UDP-MurNAc  (cytosol)
   Genes: NODE_9_length_89187_cov_16.602491_8456_9319

9. D-AlanineD-Alanine ligase (ADP-forming) (rxn00851_c0), EC 6.3.2.4
   ATP + 2 D-Alanine → H+ + ADP + Phosphate + Ala-Ala  (cytosol)
   Genes: NODE_16_length_57780_cov_17.549400_44737_45687

10. UDP-N-acetylmuramoyl-L-alanyl-D-glutamyl-meso-2,6-diaminoheptanedioate:D-alanyl-D-alanine ligase(ADP-forming) (rxn03164_c0), EC 6.3.2.10
   ATP + Ala-Ala + UDP-N-acetylmuramoyl-L-alanyl-D-gamma-glutamyl-meso-2-6-diaminopimelate → H+ + ADP + Phosphate + UDP-N-acetylmuramoyl-L-alanyl-D-glutamyl-6-carboxy-L-lysyl-D-alanyl- D-alanine  (cytosol)

Genes: NODE_3_length_125687_cov_15.087445_10533_11363, NODE_5_length_114693_cov_14.935855_89401_90642, NODE_16_length_57780_cov_17.549400_44737_45687, NODE_2_length_128759_cov_15.094683_100750_102138, NODE_9_length_89187_cov_16.602491_8456_9319, NODE_9_length_89187_cov_16.602491_7024_8391